pyruvate fermentation to isobutanol (engineered) in an organism or community that the file does not name
Subsystem of SRR22360836_bin.2 (ParkinsonLab/Chicken_microbiome), a genome-scale metabolic model of an organism or community that the file does not name. It holds 17 reactions and 2 genes.

1. Ethanol:NAD+ oxidoreductase (rxn00543_c0), EC 1.1.1.1
   NAD + Ethanol <-> H+ + NADH + Acetaldehyde  (cytosol)
   Genes: k141_114030_6146_8116 or k141_33621_3448_6027

2. Glycerol:NAD+ oxidoreductase (rxn00763_c0), EC 1.1.1.1
   NAD + Glycerol <-> H+ + NADH + D-Glyceraldehyde  (cytosol)
   Genes: k141_114030_6146_8116 or k141_33621_3448_6027

3. Retinol:NAD+ oxidoreductase (rxn01530_c0), EC 1.1.1.1
   NAD + Retinol <-> H+ + NADH + Retinal  (cytosol)
   Genes: k141_114030_6146_8116 or k141_33621_3448_6027

4. Propane-1,3-diol:NAD+ 1-oxidoreductase (rxn01710_c0), EC 1.1.1.1
   H+ + NADH + Propanal <-> NAD + Optal  (cytosol)
   Genes: k141_114030_6146_8116 or k141_33621_3448_6027

5. Phenylethylalcohol:NAD+ oxidoreductase (rxn01902_c0), EC 1.1.1.1
   NAD + 2-phenylethanol <-> H+ + NADH + alpha-Tolualdehyde  (cytosol)
   Genes: k141_114030_6146_8116 or k141_33621_3448_6027

6. 4-Hydroxyphenylethanol:NAD+ oxidoreductase (rxn02996_c0), EC 1.1.1.1
   NAD + Tyrosol <-> H+ + NADH + 4-Hydroxyphenylacetaldehyde  (cytosol)
   Genes: k141_114030_6146_8116 or k141_33621_3448_6027

7. rxn03282 (rxn03282_c0), EC 1.1.1.1
   NAD + 5beta-Cholestane-3alpha,7alpha,26-triol <-> H+ + NADH + 3alpha,7alpha-Dihydroxy-5beta-cholestan-26-al  (cytosol)
   Genes: k141_114030_6146_8116 or k141_33621_3448_6027

8. 3,4-Dihydroxyphenylethyleneglycol:NAD+ oxidoreductase (rxn03333_c0), EC 1.1.1.1
   NAD + 3,4-Dihydroxyphenylethyleneglycol <-> H+ + NADH + 3,4-Dihydroxymandelaldehyde  (cytosol)
   Genes: k141_114030_6146_8116 or k141_33621_3448_6027

9. 3-Methylbutanol:NAD(P) oxidoreductase (rxn03955_c0), EC 1.1.1.1
   NAD + Isoamyl alcohol <-> H+ + NADH + 3-Methylbutanal  (cytosol)
   Genes: k141_114030_6146_8116 or k141_33621_3448_6027

10. 1-hydroxymethylnaphthalene:NAD+ oxidoreductase (rxn04726_c0), EC 1.1.1.1
   NAD + 1-Naphthalenemethanol <-> H+ + NADH + 1-Naphthaldehyde  (cytosol)
   Genes: k141_114030_6146_8116 or k141_33621_3448_6027

11. (2-naphthyl)methanol:NAD+ oxidoreductase (rxn04736_c0), EC 1.1.1.1
   NAD + (2-Naphthyl)methanol <-> H+ + NADH + 2-Naphthaldehyde  (cytosol)
   Genes: k141_114030_6146_8116 or k141_33621_3448_6027

12. Trichloroethanol:NAD+ oxidoreductase (rxn04908_c0), EC 1.1.1.1
   H+ + NADH + Chloral hydrate -> H2O + NAD + Trichloroethanol  (cytosol)
   Genes: k141_114030_6146_8116 or k141_33621_3448_6027

13. alcophosphamide:NAD+ oxidoreductase (rxn11809_c0), EC 1.1.1.1
   H+ + NADH + Aldophosphamide <-> NAD + Alcophosphamide  (cytosol)
   Genes: k141_114030_6146_8116 or k141_33621_3448_6027

14. 2-phenyl-1,3-propanediol monocarbamate:NAD+ oxidoreductase (rxn11834_c0), EC 1.1.1.1
   NAD + 2-Phenyl-1,3-propanediol monocarbamate <-> H+ + NADH + 3-Carbamoyl-2-phenylpropionaldehyde  (cytosol)
   Genes: k141_114030_6146_8116 or k141_33621_3448_6027

15. 4-hydroxy-5-phenyltetrahydro-1,3-oxazin-2-one:NAD+ oxidoreductase (rxn11838_c0), EC 1.1.1.1
   NAD + 4-Hydroxy-5-phenyltetrahydro-1,3-oxazin-2-one <-> H+ + NADH + 5-Phenyl-1,3-oxazinane-2,4-dione  (cytosol)
   Genes: k141_114030_6146_8116 or k141_33621_3448_6027

16. trans-3-Chloro-2-propene-1-ol:NAD+ oxidoreductase (rxn14054_c0), EC 1.1.1.1
   NAD + trans-3-Chloro-2-propene-1-ol <-> H+ + NADH + 3-Chloroallyl aldehyde  (cytosol)
   Genes: k141_114030_6146_8116 or k141_33621_3448_6027

17. cis-3-Chloro-2-propene-1-ol:NAD+ oxidoreductase (rxn14089_c0), EC 1.1.1.1
   NAD + cis-3-Chloro-2-propene-1-ol <-> H+ + NADH + cis-3-Chloroallyl aldehyde  (cytosol)
   Genes: k141_114030_6146_8116 or k141_33621_3448_6027

Genes: k141_114030_6146_8116, k141_33621_3448_6027